2702.331 (emmamglass/Gardnerella_Pangenome): genome-scale metabolic model of Gardnerella vaginalis
File 2702.331.sbml in the GitHub repository emmamglass/Gardnerella_Pangenome.

The model has 797 reactions, 895 metabolites and 506 genes. Metabolites by compartment: cytosol 850, extracellular 45.
The model file names no subsystems; reactions are grouped by the subsystem or pathway that their identifiers have in BiGG, VMH, KEGG or MetaCyc, so a group may be only a fragment of its pathway.

Subsystems (reactions, genes):
- Reactions with no subsystem: 99, 73
- Purine metabolism: 66, 71
- Exchange and demand reactions: 46, 0
- Transport: 41, 0
- Pyrimidine metabolism: 40, 52
- Fatty acid biosynthesis: 36, 7
- Glycolysis / Gluconeogenesis: 20, 31
- Metabolism of xenobiotics by cytochrome P450: 20, 2
- Aminoacyl-tRNA biosynthesis: 19, 24
- Pentose phosphate pathway: 16, 22
- Arginine and proline metabolism: 16, 13
- Starch and sucrose metabolism: 15, 24
- Cysteine and methionine metabolism: 15, 16
- One carbon pool by folate: 14, 9
- Amino sugar and nucleotide sugar metabolism: 14, 14
- Nicotinate and nicotinamide metabolism: 13, 14
- Porphyrin and chlorophyll metabolism: 13, 14
- Phenylalanine, tyrosine and tryptophan biosynthesis: 12, 13
- Glycine, serine and threonine metabolism: 12, 13
- Biosynthesis of unsaturated fatty acids: 11, 3
- Alanine, aspartate and glutamate metabolism: 10, 13
- Folate biosynthesis: 10, 5
- Terpenoid backbone biosynthesis: 9, 7
- Thiamine metabolism: 9, 8
- Peptidoglycan biosynthesis: 8, 12
- Galactose metabolism: 8, 21
- Pantothenate and CoA biosynthesis: 8, 6
- Pentose and glucuronate interconversions: 7, 7
- Ubiquinone and other terpenoid-quinone biosynthesis: 7, 4
- Fructose and mannose metabolism: 7, 7
- Drug metabolism - other enzymes: 7, 6
- Glycerolipid metabolism: 7, 9
- Streptomycin biosynthesis: 6, 11
- Glycerophospholipid metabolism: 6, 6
- Phenylalanine metabolism: 6, 10
- Selenocompound metabolism: 6, 15
- Tyrosine metabolism: 5, 5
- Propanoate metabolism: 5, 6
- Limonene and pinene degradation: 4, 1
- Vitamin B6 metabolism: 4, 4
- Valine, leucine and isoleucine degradation: 4, 3
- Pyruvate metabolism: 4, 4
- Riboflavin metabolism: 4, 3
- Inositol phosphate metabolism: 4, 1
- Aminobenzoate degradation: 4, 5
- Drug metabolism - cytochrome P450: 4, 2
- Primary bile acid biosynthesis: 4, 1
- Fatty acid elongation: 3, 2
- D-Glutamine and D-glutamate metabolism: 3, 4
- Sphingolipid metabolism: 3, 8
- Valine, leucine and isoleucine biosynthesis: 3, 3
- Nitrogen metabolism: 3, 5
- Methane metabolism: 3, 3
- Carbon fixation in photosynthetic organisms: 3, 4
- Glyoxylate and dicarboxylate metabolism: 3, 4
- Lysine biosynthesis: 3, 5
- Tryptophan metabolism: 3, 3
- Chloroalkane and chloroalkene degradation: 2, 3
- Naphthalene degradation: 2, 2
- Fatty Acid Degradation: 2, 3
- Butanoate metabolism: 2, 2
- Citrate cycle (TCA cycle): 2, 3
- molybdenum cofactor biosynthesis: 2, 4
- D-Alanine metabolism: 2, 4
- ribose phosphorylation: 2, 1
- Taurine and hypotaurine metabolism: 2, 2
- Glutathione metabolism: 2, 1
- Biotin metabolism: 2, 1
- Cyanoamino acid metabolism: 2, 2
- yersiniabactin biosynthesis: 2, 0
- superpathway of seleno-compound metabolism: 1, 2
- Caprolactam degradation: 1, 1
- S-methyl-5'-thioadenosine degradation III: 1, 1
- Sulfur metabolism: 1, 1
- phenazine-1-carboxylate biosynthesis: 1, 1
- lactose degradation II: 1, 6
- Steroid hormone biosynthesis: 1, 1
- Glycosphingolipid biosynthesis - ganglio series: 1, 4
- Nitrotoluene degradation: 1, 1
- Butirosin and neomycin biosynthesis: 1, 1
- Biosynthesis of ansamycins: 1, 2
- Ascorbate and aldarate metabolism: 1, 1
- Chlorocyclohexane and chlorobenzene degradation: 1, 1
- Retinol metabolism: 1, 1
- Styrene degradation: 1, 2
- Histidine metabolism: 1, 1
- cyanate degradation: 1, 1
- enterobacterial common antigen biosynthesis: 1, 1
- Zeatin biosynthesis: 1, 1
- Synthesis and degradation of ketone bodies: 1, 1
- Phenylpropanoid biosynthesis: 1, 2
- base-degraded thiamine salvage: 1, 1
- indolmycin biosynthesis: 1, 0
- assimilatory sulfate reduction II: 1, 0
- hydrogen sulfide biosynthesis II (mammalian): 1, 0
- oleate biosynthesis III (cyanobacteria): 1, 0
- lovastatin biosynthesis: 1, 0
- superpathway of coenzyme A biosynthesis III (mammals): 1, 0
- pyridoxal 5'-phosphate biosynthesis II: 1, 0
- superpathway of phospholipid biosynthesis I (bacteria): 1, 0
- superpathway of chorismate metabolism: 1, 0
- Steroid biosynthesis: 1, 0
- superpathway of indole-3-acetate conjugate biosynthesis: 1, 0
- iron reduction and absorption: 1, 0
- nitrogen fixation I (ferredoxin): 1, 0
- hydrogen production I: 1, 0

Biomass reaction Biomass Reaction: 0.4 Protein biosynthesis + 0.15 RNA transcription + 0.05 DNA replication + 0.05 Lipid + 0.2 Cofactor Pool + 20 H2O + 20 ATP => Biomass + 20 ADP + 20 Phosphate